SRR9274690.asm1 (Gibbons-Lab/2021_microbiome_course_data): Riboflavin metabolism
Organism: an organism or community that the file does not name
3 reactions and 2 genes.
The model file names no subsystems; reactions are grouped by the subsystem or pathway that their identifiers have in BiGG, VMH, KEGG or MetaCyc, so a group may be only a fragment of its pathway.

1. Acid phosphatase (FMN) (ACP1_FMN), EC 3.1.3.102, 3.1.3.2
   FMN C17H19N4O9P + H2O -> Phosphate + Riboflavin C17H20N4O6  (cytosol)
   Genes: k141_83_289
   Rhea 35587, 35588; KEGG R00548; MetaNetX MNXR95393

2. GTP cyclohydrolase II (GTPCII)
   GTP + 3 H2O -> 2 5 Diamino 6 hydroxy 4 5 phosphoribosylamino pyrimidine + Formate + 2 H+ + Diphosphate  (cytosol)
   MetaNetX MNXR100454

3. Diaminohydroxyphosphoribosylaminopyrimidine deaminase (DHPPDA)
   2 5 Diamino 6 hydroxy 4 5 phosphoribosylamino pyrimidine + H2O + H+ -> 5-Amino-6-(5'-phosphoribosylamino)uracil + Ammonium  (cytosol)
   Genes: k141_55_46
   MetaNetX MNXR97430